Pentose and glucuronate interconversions in Leadbetterella byssophila DSM 17132
Subsystem of KBase model GCF_000166395.1, a genome-scale metabolic model of Leadbetterella byssophila DSM 17132. It holds 11 reactions and 10 genes.
The model file names no subsystems; reactions are grouped by the subsystem or pathway that their identifiers have in BiGG, VMH, KEGG or MetaCyc, so a group may be only a fragment of its pathway.

1. ATP:D-ribulose 5-phosphotransferase (rxn01114_c0), EC 2.7.1.16, 2.7.1.47
   ATP + D-Ribulose ⇌ ADP + H+ + D-Ribulose5-phosphate  (cytosol)
   Genes: LBYS_RS12510
   KEGG R01526

2. L-Arabinose aldose-ketose-isomerase (rxn01292_c0), EC 5.3.1.4
   L-Arabinose ⇌ L-Ribulose  (cytosol)
   Genes: LBYS_RS12505
   KEGG R01761

3. ATP:L-ribulose 5-phosphotransferase (rxn01763_c0), EC 2.7.1.16
   ATP + L-Ribulose ⇌ ADP + H+ + L-ribulose-5-phosphate  (cytosol)
   Genes: LBYS_RS12510
   KEGG R02439

4. L-ribulose-5-phosphate 4-epimerase (rxn04082_c0), EC 5.1.3.4
   L-ribulose-5-phosphate ⇌ D-Xylulose5-phosphate  (cytosol)
   Genes: LBYS_RS12500
   KEGG R05850

5. ATP:D-xylulose 5-phosphotransferase (rxn01199_c0), EC 2.7.1.17
   ATP + D-Lyxulose ⇌ ADP + H+ + D-Xylulose5-phosphate  (cytosol)
   Genes: LBYS_RS14700
   KEGG R01639

6. D-xylose aldose-ketose-isomerase (rxn01044_c0), EC 5.3.1.5
   Xylose ⇌ D-Lyxulose  (cytosol)
   Genes: LBYS_RS14705
   KEGG R01432

7. D-Galacturonate aldose-ketose-isomerase (rxn01457_c0), EC 5.3.1.12
   D-Galacturonate ⇌ D-Tagaturonate  (cytosol)
   Genes: LBYS_RS08065
   KEGG R01983

8. D-Altronate:NAD+ 3-oxidoreductase (rxn01857_c0), EC 1.1.1.58
   NAD + D-Altronate ⇌ NADH + H+ + D-Tagaturonate  (cytosol)
   Genes: LBYS_RS08075
   KEGG R02555

9. 2,5-dioxopentanoate:NADP+ 5-oxidoreductase (rxn00196_c0), EC 1.2.1.26, 1.2.1.3
   H2O + NADP + 2,5-Dioxopentanoate → NADPH + 2-Oxoglutarate + 2 H+  (cytosol)
   Genes: LBYS_RS08830
   KEGG R00264

10. D-mannonate hydro-lyase (rxn03885_c0), EC 4.2.1.8
   D-Mannonate → H2O + 2-keto-3-deoxygluconate  (cytosol)
   Genes: LBYS_RS17580 and LBYS_RS11585
   KEGG R05606

11. D-glucuronate aldose-ketose-isomerase (rxn01080_c0), EC 5.3.1.12
   Glucuronate ⇌ D-Fructuronate  (cytosol)
   Genes: LBYS_RS08065
   KEGG R01482

Genes: LBYS_RS14700, LBYS_RS12500, LBYS_RS12510, LBYS_RS12505, LBYS_RS14705, LBYS_RS08065, LBYS_RS08075, LBYS_RS08830, LBYS_RS17580, LBYS_RS11585